Organism: Bos taurus
Category: Metabolic

## Description
A triglyceride (TG, triacylglycerol, TAG, or triacylglyceride) is an ester derived from glycerol and three fatty acids. Triglycerides are the main constituents of body fat in humans and other animals, as well as vegetable fat. They are also present in the blood to enable the bidirectional transference of adipose fat and blood glucose from the liver, and are a major component of human skin oils (Wikipedia). De novo biosynthesis of triglycerides is also known as the phosphatidic acid pathway, and it is mainly associated with the liver and adipose tissue. All membrane-localized enzymes are coloured dark green in the image. First, dihydroxyacetone phosphate (or glycerone phosphate) from glycolysis is used by the cytosolic enzyme glycerol-3-phosphate dehydrogenase [NAD(+)] to synthesize sn-glycerol 3-phosphate. Second, the mitochondrial outer membrane enzyme glycerol-3-phosphate acyltransferase esterifies an acyl-group to the sn-1 position of sn-glycerol 3-phosphate to form 1-acyl-sn-glycerol 3-phosphate (lysophosphatidic acid or LPA). The next three steps are localized to the endoplasmic reticulum membrane. The enzyme 1-acyl-sn-glycerol-3-phosphate acyltransferase converts LPA into phosphatidic acid (1,2-diacyl-sn-glycerol 3-phosphate) by esterifying an acyl-group to the sn-2 position of the glycerol backbone. Next, magnesium-dependent phosphatidate phosphatase catalyzes the conversion of phosphatidic acid into diacylglycerol. Last, the enzyme diacylglycerol O-acyltransferase synthesizes triacylglycerol from diacylglycerol and a fatty acyl-CoA.

## Reactions and transport
1. NADH + Dihydroxyacetone phosphate + Hydrogen Ion => NAD + Glycerol 3-phosphate; catalysed by Glycerol-3-phosphate dehydrogenase [NAD(+)], cytoplasmic (GPD1)
2. Isotetracosanoyl-CoA + Glycerol 3-phosphate => Coenzyme A + LPA(i-24:0/0:0); catalysed by Dihydroxyacetone phosphate acyltransferase (GNPAT)
3. Transport: LPA(i-24:0/0:0) [Mitochondrial Outer Membrane] => LPA(i-24:0/0:0) [Endoplasmic Reticulum Membrane]
4. Lauroyl-CoA + LPA(i-24:0/0:0) => Coenzyme A + PA(i-24:0/12:0); catalysed by 1-acyl-sn-glycerol-3-phosphate acyltransferase alpha (AGPAT1)
5. Water + PA(i-24:0/12:0) => DG(i-24:0/12:0/0:0) + Phosphate; catalysed by Lipin 1 (LPIN1)
6. Palmityl-CoA + DG(i-24:0/12:0/0:0) => Coenzyme A + TG(i-24:0/12:0/16:0); catalysed by Diacylglycerol O-acyltransferase 1 (DGAT1)

## Linked pathways
Glycolysis via Dihydroxyacetone phosphate

## Proteins
Glycerol-3-phosphate dehydrogenase [NAD(+)], cytoplasmic (GPD1, Q5EA88); Dihydroxyacetone phosphate acyltransferase (GNPAT, A4IF87); Lipin 1 (LPIN1, E1BPE8); Diacylglycerol O-acyltransferase 1 (DGAT1, Q8MK44); 1-acyl-sn-glycerol-3-phosphate acyltransferase alpha (AGPAT1, Q95JH2)

## Metabolites
Coenzyme A; DG(i-24:0/12:0/0:0); Dihydroxyacetone phosphate; Glycerol 3-phosphate; Hydrogen Ion; Isotetracosanoyl-CoA; LPA(i-24:0/0:0); Lauroyl-CoA; NAD; NADH; PA(i-24:0/12:0); Palmityl-CoA; Phosphate; TG(i-24:0/12:0/16:0); Water

Pathway: De Novo Triacylglycerol Biosynthesis TG(i-24:0/12:0/16:0) (SMP0111680, PW112723)